ecoli_k12_genome (kshitijtandon/fisabio-gapseq-workshop): dTDP-L-rhamnose biosynthesis
Organism: an organism or community that the file does not name
10 reactions and 8 genes.

1. alpha-D-Glucose 1-phosphate 1,6-phosphomutase, EC 5.4.2.2, 2.7.5.1
   Glucose-1-phosphate <-> D-glucose-6-phosphate  (cytosol)
   Genes: NP_416552.1
   KEGG R08639; MetaNetX MNXR102548

2. D-Ribose 1,5-phosphomutase, EC 5.4.2.7, 2.7.5.6
   Ribose 1-phosphate <-> ribose-5-phosphate  (cytosol)
   Genes: NP_416552.1 or NP_418800.1
   MetaNetX MNXR106810

3. dTTP:alpha-D-glucose-1-phosphate thymidylyltransferase, EC 2.7.7.24
   Glucose-1-phosphate + TTP <-> PPi + dTDPglucose  (cytosol)
   Genes: NP_416543.1 or NP_418236.1
   KEGG R02328; MetaNetX MNXR99846

4. dTDPglucose 4,6-hydro-lyase, EC 4.2.1.46
   dTDPglucose -> H2O + dTDP-4-oxo-6-deoxy-D-glucose  (cytosol)
   Genes: NP_416545.1 or YP_026255.1
   KEGG R06513; MetaNetX MNXR104761

5. dTDP-4-dehydro-6-deoxy-D-glucose 3,5-epimerase, EC 5.1.3.13
   dTDP-4-oxo-6-deoxy-D-glucose <-> dTDP-4-oxo-L-rhamnose  (cytosol)
   Genes: NP_416542.1
   KEGG R06514; MetaNetX MNXR104759

6. dTDP-6-deoxy-L-mannose:NADP+ 4-oxidoreductase, EC 1.1.1.133
   NADP + dTDP-rhamnose <-> H+ + NADPH + dTDP-4-oxo-L-rhamnose  (cytosol)
   Genes: NP_416544.1
   KEGG R02777; MetaNetX MNXR104760

7. alpha-D-Hexose 1-phosphate 1,6-phosphomutase, EC 5.4.2.2, 2.7.5.1
   alpha-D-Hexose 1-phosphate <-> alpha-D-Hexose 6-phosphate  (cytosol)
   Genes: NP_416552.1
   KEGG R03319; MetaNetX MNXR108091

8. dTDP-6-deoxy-L-mannose:NADP+ 4-oxidoreductase, EC 1.1.1.133
   NADP + GDP-L-rhamnose <-> H+ + NADPH + GDP-4-oxo-L-rhamnose  (cytosol)
   Genes: NP_416544.1

9. alpha-D-glucose 1,6-phosphomutase, EC 5.4.2.2, 2.7.5.1
   Glucose-1-phosphate <-> beta-D-Glucose 6-phosphate  (cytosol)
   Genes: NP_416552.1

10. D-Ribose 1,5-phosphomutase, EC 5.4.2.7, 2.7.5.6
   Ribose 1-phosphate <-> alpha-D-Ribose 5-phosphate  (cytosol)
   Genes: NP_416552.1 or NP_418800.1

Genes: NP_416552.1, NP_418800.1, NP_416543.1, NP_418236.1, NP_416545.1, YP_026255.1, NP_416542.1, NP_416544.1